factor 420 biosynthesis II (mycobacteria) in an organism or community that the file does not name
Subsystem of MAGs_co_8030 (ParkinsonLab/ChickenGIT_modeling), a genome-scale metabolic model of an organism or community that the file does not name. It holds 3 reactions and 1 gene.

reaction | equation | compartment | EC | gene rule | PMID
rxn16233_c0: 4-hydroxyphenylpyruvate:5-amino-6-(D-ribitylamino)uracil 4-hydroxybenzyltransferase | H2O + 2 S-Adenosyl-L-methionine + p-hydroxyphenylpyruvate + 4--1-D-Ribitylamino-5-aminouracil -> 2 H+ + NH3 + 2 L-Methionine + Oxalate + 2 5'-Deoxyadenosine + 7,8-didemethyl-8-hydroxy-5-deazariboflavin | cytosol | 4.3.1.32, 2.5.1.77, 2.5.1.147 | MAGs_co_8030_fna39_8369_7398 | -
rxn42355_c0 | S-Adenosyl-L-methionine + L-Tyrosine + 4--1-D-Ribitylamino-5-aminouracil -> 2 H+ + L-Methionine + 5'-Deoxyadenosine + 1-({5-amino-5-[(4-hydroxyphenyl)methyl]-2,6-dioxo-1,2,5,6-tetrahydropyrimidin-4-yl}amino)-1-deoxy-D-ribitol + Iminoglycine | cytosol | 4.3.1.32, 2.5.1.77, 2.5.1.147 | MAGs_co_8030_fna39_8369_7398 | -
rxn43368_c0 | S-Adenosyl-L-methionine + 1-({5-amino-5-[(4-hydroxyphenyl)methyl]-2,6-dioxo-1,2,5,6-tetrahydropyrimidin-4-yl}amino)-1-deoxy-D-ribitol -> NH3 + L-Methionine + 5'-Deoxyadenosine + 7,8-didemethyl-8-hydroxy-5-deazariboflavin | cytosol | 4.3.1.32, 2.5.1.77, 2.5.1.147 | MAGs_co_8030_fna39_8369_7398 | -